221027.38 (emmamglass/ProbioticsAndWomensHealth): Glyoxylate and dicarboxylate metabolism
Organism: Treponema putidum
5 reactions and 11 genes.
The model file names no subsystems; reactions are grouped by the subsystem or pathway that their identifiers have in BiGG, VMH, KEGG or MetaCyc, so a group may be only a fragment of its pathway.
The model names genes by KEGG entries, such as tpk:JO40_11440. These are probably homologs, not this organism's own genes.

- NAD + Glycine + Tetrahydrofolate ⇌ NADH + CO2 + NH3 + 5-10-Methylenetetrahydrofolate in the cytosol. Aminomethyltransferase (EC 1.4.4.2, 1.8.1.4, 2.1.2.10), encoded by tpk:JO40_11440 or tpk:JO40_11435 or tpk:JO40_11445 or tpk:JO40_11450 or tpk:JO40_11460.
- 2-Phosphoglycolate + H2O → Phosphate + Glycolate in the cytosol. Phosphoglycolate Phosphatase, Glyoxysomal (EC 3.1.3.18), encoded by tpi:TREPR_1028 or tpk:JO40_06600 or ere:EUBREC_0355.
- NAD + Glycolate ⇌ Glyoxalate + NADH + H+ in the cytosol. Glycolate dehydrogenase (NAD) (EC 1.1.1.26, 1.1.1.29, 1.1.99.14), encoded by tpk:JO40_11425.
- O2 + Glycolate → H2O2 + Glyoxalate in the cytosol. (S)-2-Hydroxy-Acid Oxidase (EC 1.1.3.15), encoded by aprs:BI364_01680.
- NAD + Formate → NADH + CO2 in the cytosol. Nad+ Oxidoreductase (EC 1.17.1.9, 1.2.1.2), encoded by mff:MFFC18_30690.

Genes: tpk:JO40_11440, tpk:JO40_11435, tpk:JO40_11445, tpk:JO40_11450, tpk:JO40_11460, tpi:TREPR_1028, tpk:JO40_06600, ere:EUBREC_0355, tpk:JO40_11425, mff:MFFC18_30690, aprs:BI364_01680